N-glycan degradation in Streptococcus dysgalactiae subsp equisimilis AC 2713
Subsystem of AGORA2 Streptococcus dysgalactiae subsp equisimilis AC 2713, a genome-scale metabolic model of Streptococcus dysgalactiae subsp equisimilis AC 2713, version 2.01. It holds 5 reactions and 6 genes.

reaction | equation | compartment | EC | gene rule | PMID
ANANBGANANT: CMP-N-acetylneuraminate:alpha-N-acetylneuraminyl-2,3-beta-D-galactoside alpha-2,8-N-acetylneuraminyltransferase | CMP-N-acetyl-beta-neuraminate(2-) + alpha-N-acetylneuraminosyl-(2->3)-beta-D-galactosyl-(1->4)-beta-D-glucosylceramide(1-) ⇌ CMP + GD3 + H+ | cytosol | - | SDSE_RS18040 | -
ANANGAANT: CMP-N-acetylneuraminate:alpha-N-acetylneuraminyl-2,3-beta-D-galactoside alpha-2,8-N-acetylneuraminyltransferase | alpha-N-Acetylneuraminyl-2,3-beta-D-galactosyl-R + CMP-N-acetyl-beta-neuraminate(2-) ⇌ alpha-N-Acetylneuraminyl-2,8-alpha-N-acetylneuraminyl-2,3-beta-D- galactosyl-R + CMP + H+ | cytosol | - | SDSE_RS18040 | -
ANH: Acylneuraminyl hydrolase | N-acetylneuraminate + GT1b ⇌ GQ1 + H2O | cytosol | - | SDSE_RS18740 or WP_015057959.1 | -
ANMNLH: Acylneuraminyl hydrolase | N-acetylneuraminate + D-galactosyl-N-acylsphingosine + H+ ⇌ N-Acetylneuraminyl-Galactosylceramide + H2O | cytosol | - | SDSE_RS18740 or WP_015057959.1 | -
GAGDGGCGH: D-Galactosyl-N-acetyl-D-galactosaminyl-(N-acetylneuraminyl)-D- galactosyl-D-glucosylceramide galactohydrolase | ganglioside GM1 + H2O ⇌ N-Acetyl-D-galactosaminyl-1,4-beta-N-acetylneuraminyl-2,3-alpha-D- galactosyl-1,4-beta-D-glucosylceramide + D-Galactose | cytosol | - | SDSE_RS18690 or WP_015057950.1 or WP_003059432.1 | -